Purine metabolism (De novo) in an organism or community that the file does not name
Subsystem of SRR9220470.asm1 (Gibbons-Lab/2021_microbiome_course_data), a genome-scale metabolic model of an organism or community that the file does not name. It holds 3 reactions and 4 genes.
The model file names no subsystems; reactions are grouped by the subsystem or pathway that their identifiers have in BiGG, VMH, KEGG or MetaCyc, so a group may be only a fragment of its pathway.

1. Phosphoribosylamine---glycine ligase (PPRGL), EC 6.3.4.13
   ATP + Glycine + 5-Phospho-beta-D-ribosylamine <-> ADP + N1-(5-Phospho-D-ribosyl)glycinamide + H+ + Phosphate  (cytosol)
   Genes: k141_2_61

2. Phosphoribosylformylglycinamidine cyclo-ligase (PRFGCL), EC 6.3.3.1
   ATP + 2-(Formamido)-N1-(5-phospho-D-ribosyl)acetamidine -> ADP + 5-amino-1-(5-phospho-D-ribosyl)imidazole + Phosphate + H+  (cytosol)
   Genes: k141_2_62

3. Phosphoribosylaminoimidazole carboxylase  ATP dependent (AIRC1)
   5-amino-1-(5-phospho-D-ribosyl)imidazole + ATP + CO2 + H2O -> 5-amino-1-(5-phospho-D-ribosyl)imidazole-4-carboxylate + ADP + 2 H+ + Phosphate  (cytosol)
   Genes: k141_2_51 and k141_2_52

Genes: k141_2_51, k141_2_52, k141_2_61, k141_2_62